One subsystem of output_orthofinder_from_UTI89 (PaulineGHG/aucomana), a genome-scale metabolic model of an organism or community that the file does not name: 4 reactions and 7 genes.

reaction | equation | compartment | EC | gene rule | PMID
putative conserved protein | (R)-methylmalonyl-CoA ⇌ succinyl-CoA | cytosol | - | SF2902 | -
carnitine operon protein CaiE | hydrogencarbonate + H+ ⇌ CO2 + H2O | cytosol | - | (SF0032) or (SF0123) or (SF1209) | -
acetyl CoA carboxylase, biotin carboxylase subunit | a [biotin carboxyl-carrier-protein dimer]-N6-biotinyl-L-lysine + hydrogencarbonate + ATP → phosphate + a [carboxyl-carrier protein dimer]-N6-carboxybiotinyl-L-lysine + ADP + H+ | cytosol | - | SF3294 | -
acetyl-coenzyme A carboxylase carboxyl transferase subunit beta | acetyl-CoA + a [carboxyl-carrier protein dimer]-N6-carboxybiotinyl-L-lysine → malonyl-CoA + a [biotin carboxyl-carrier-protein dimer]-N6-biotinyl-L-lysine | cytosol | - | (SF2392) or (SF0175) | -

Subsystem: 3-hydroxypropanoate cycle